One subsystem of AGORA2 Lactobacillus gasseri K7, a genome-scale metabolic model of Lactobacillus gasseri K7, version 2.01: 7 reactions and 8 genes.
Reactions are grouped by the subsystem they have in other AGORA2 strains.

1. Digalacturonate hydrolase
   Digalacturonate + H2O ⇌ 2 D-Galacturonate  (cytoplasm)
   Genes: LK7_RS01680

2. a-galactosidase (stachyose), EC 3.2.1.22
   H2O + Stachyose ⇌ D-Galactose + Raffinose  (cytoplasm)
   Genes: LK7_RS09865 or WP_020807238.1 or LK7_RS01830 or LK7_RS09860

3. Raffinose galactohydrolase, EC 3.2.1.22
   H2O + Raffinose → D-Galactose + Sucrose  (cytoplasm)
   Genes: LK7_RS09865 or LK7_RS09860 or LK7_RS01830 or WP_020807238.1

4. sucrose hydrolyzing enzyme, EC 3.2.1.26
   H2O + Sucrose → D-Fructose + D-glucose  (cytoplasm)
   Genes: LK7_RS01640

5. raffinose hydrolyzing enzyme, EC 3.2.1.26
   H2O + Raffinose → D-Fructose + Melibiose  (cytoplasm)
   Genes: LK7_RS07410

6. a-galactosidase (melibiose), EC 3.2.1.22
   H2O + Melibiose → D-Galactose + D-glucose  (cytoplasm)
   Genes: LK7_RS09865 or WP_020807238.1 or LK7_RS09860 or LK7_RS01830

7. Vicianin hydrolase
   Benzaldehyde cyanohydrin + Vicianose ⇌ H2O + (R)-Vicianin  (cytoplasm)
   Genes: LK7_RS06755

Subsystem: Plant polysaccharide degradation